A KEGG organism pathway
Organism: Shewanella denitrificans (Prokaryotes > Bacteria > other Gammaproteobacteria > Shewanella)
Projected from a reference pathway through KEGG orthologs, so not all of it need apply to this organism.

[Reactions]
2-Hydroxymuconate <=> gamma-Oxalocrotonate (R03966, EC 5.3.2.6). Catalysed by 4-oxalocrotonate tautomerase: Sden_0762.
4-Hydroxy-2-oxopentanoate => Pyruvate + Acetaldehyde. Acetaldehyde + Pyruvate <=> 4-Hydroxy-2-oxopentanoate (R00750, EC 4.1.3.39). Catalysed by 4-hydroxy 2-oxovalerate aldolase: Sden_2668.
Acetaldehyde => Acetyl-CoA. Acetaldehyde + CoA + NAD+ <=> Acetyl-CoA + NADH + H+ (R00228, EC 1.2.1.10). Catalysed by acetaldehyde dehydrogenase / alcohol dehydrogenase: Sden_2000.
2-Hydroxy-5-methyl-cis,cis-muconate <=> 2-Oxo-5-methyl-cis-muconate (R05389, EC 5.3.2.6). Catalysed by 4-oxalocrotonate tautomerase: Sden_0762.
5-Carboxymethyl-2-hydroxymuconate <=> 5-Carboxy-2-oxohept-3-enedioate (R04379, EC 5.3.3.10). Catalysed by 5-carboxymethyl-2-hydroxymuconate isomerase: Sden_1896.
Phenol => 4-Hydroxybenzoate. 4-Hydroxybenzoate <=> Phenol + CO2 (R01238, EC 4.1.1.61). Catalysed by flavin prenyltransferase: Sden_0655.
1-Hydroxymethylnaphthalene => 1-Naphthaldehyde. 1-Hydroxymethylnaphthalene + NAD+ <=> 1-Naphthaldehyde + NADH + H+ (R06917, EC 1.1.1.1). Catalysed by S-(hydroxymethyl)glutathione dehydrogenase / alcohol dehydrogenase: Sden_3767; acetaldehyde dehydrogenase / alcohol dehydrogenase: Sden_2000; alcohol dehydrogenase: Sden_2578.
(2-Naphthyl)methanol => 2-Naphthaldehyde. (2-Naphthyl)methanol + NAD+ <=> 2-Naphthaldehyde + NADH + H+ (R06927, EC 1.1.1.1). Catalysed by S-(hydroxymethyl)glutathione dehydrogenase / alcohol dehydrogenase: Sden_3767; acetaldehyde dehydrogenase / alcohol dehydrogenase: Sden_2000; alcohol dehydrogenase: Sden_2578.

Name of this pathway: Degradation of aromatic compounds - Shewanella denitrificans
KEGG pathway sdn01220
Class: Pathway map
